Xylan Metabolism in an organism or community that the file does not name
Subsystem of SRR9220378.asm1 (Gibbons-Lab/2021_microbiome_course_data), a genome-scale metabolic model of an organism or community that the file does not name. It holds 4 reactions and 2 genes.
The model file names no subsystems; reactions are grouped by the subsystem or pathway that their identifiers have in BiGG, VMH, KEGG or MetaCyc, so a group may be only a fragment of its pathway.

1. Alpha-glucuronidase, de-branching xylan (GLCURS1)
   H2O + Xylan (4 backbone units, 1 glcur side chain) <=> D-Glucuronate + Xylotetraose  (cytosol)
   MetaNetX MNXR100232

2. Exo-xylosidase (XYLOS1)
   3 H2O + Xylotetraose <=> 4 D-Xylose  (cytosol)
   Genes: k141_11_186 or k141_11_190
   MetaNetX MNXR105258

3. Exo-xylosidase (XYLOS2)
   2 H2O + Xylotriose <=> 3 D-Xylose  (cytosol)
   Genes: k141_11_186 or k141_11_190
   MetaNetX MNXR105259

4. Exo-xylosidase (XYLOS3)
   H2O + Xylobiose <=> 2 D-Xylose  (cytosol)
   Genes: k141_11_186 or k141_11_190
   MetaNetX MNXR105260